Sulfur cycle - Helicobacter cholecystus
KEGG pathway hcl01320
Organism: Helicobacter cholecystus (Prokaryotes > Bacteria > Campylobacterota > Helicobacter)
The steps and any description are KEGG's general ones. This genome's genes are matched to them by orthology.
Class: Pathway map

Reactions:
  Sulfate => Adenylyl sulfate. ATP + Sulfate <=> Diphosphate + Adenylyl sulfate (R00529, EC 2.7.7.4). Catalysed by sulfate adenylyltransferase: NCTC13205_00022.
